# Histidine metabolism - Paenibacillus polymyxa SQR-21
KEGG pathway ppq00340
Organism: Paenibacillus polymyxa SQR-21 (Prokaryotes > Bacteria > Bacilli > Paenibacillus)
Projected from a reference pathway through KEGG orthologs, so not all of it need apply to this organism.
Class: Metabolism > Amino acid metabolism

[Histidine biosynthesis, PRPP => histidine (module M00026, complete in this genome)]
Step 1: 5-Phospho-alpha-D-ribose 1-diphosphate <=> 1-(5-Phospho-D-ribosyl)-ATP. 1-(5-Phospho-D-ribosyl)-ATP + Diphosphate <=> ATP + 5-Phospho-alpha-D-ribose 1-diphosphate (R01071, EC 2.4.2.17). Catalysed by ATP phosphoribosyltransferase: hisG (PPSQR21_001680); ATP phosphoribosyltransferase regulatory subunit: hisZ (PPSQR21_001670).
Step 2: 1-(5-Phospho-D-ribosyl)-ATP => Phosphoribosyl-AMP. 1-(5-Phospho-D-ribosyl)-ATP + H2O <=> Phosphoribosyl-AMP + Diphosphate (R04035, EC 3.6.1.31). Catalysed by phosphoribosyl-AMP cyclohydrolase / phosphoribosyl-ATP pyrophosphohydrolase: hisI (PPSQR21_001740).
Step 3: Phosphoribosyl-AMP => 5-(5-Phospho-D-ribosylaminoformimino)-1-(5-phosphoribosyl)-imidazole-4-carboxamide. Phosphoribosyl-AMP + H2O <=> 5-(5-Phospho-D-ribosylaminoformimino)-1-(5-phosphoribosyl)-imidazole-4-carboxamide (R04037, EC 3.5.4.19). Catalysed by phosphoribosyl-AMP cyclohydrolase / phosphoribosyl-ATP pyrophosphohydrolase: hisI.
Step 4: 5-(5-Phospho-D-ribosylaminoformimino)-1-(5-phosphoribosyl)-imidazole-4-carboxamide <=> N-(5'-Phospho-D-1'-ribulosylformimino)-5-amino-1-(5''-phospho-D-ribosyl)-4-imidazolecarboxamide (R04640, EC 5.3.1.16). Catalysed by phosphoribosylformimino-5-aminoimidazole carboxamide ribotide isomerase: hisA (PPSQR21_001720).
Step 5: N-(5'-Phospho-D-1'-ribulosylformimino)-5-amino-1-(5''-phospho-D-ribosyl)-4-imidazolecarboxamide => D-erythro-1-(Imidazol-4-yl)glycerol 3-phosphate. N-(5'-Phospho-D-1'-ribulosylformimino)-5-amino-1-(5''-phospho-D-ribosyl)-4-imidazolecarboxamide + L-Glutamine <=> D-erythro-1-(Imidazol-4-yl)glycerol 3-phosphate + 1-(5'-Phosphoribosyl)-5-amino-4-imidazolecarboxamide + L-Glutamate (R04558, EC 4.3.2.10). Catalysed by imidazole glycerol-phosphate synthase subunit HisF: hisF (PPSQR21_001730); imidazole glycerol-phosphate synthase subunit HisH: hisH (PPSQR21_001710).
Step 6: D-erythro-1-(Imidazol-4-yl)glycerol 3-phosphate => 3-(Imidazol-4-yl)-2-oxopropyl phosphate. D-erythro-1-(Imidazol-4-yl)glycerol 3-phosphate <=> 3-(Imidazol-4-yl)-2-oxopropyl phosphate + H2O (R03457, EC 4.2.1.19). Catalysed by imidazoleglycerol-phosphate dehydratase: hisB (PPSQR21_001700).
Step 7: 3-(Imidazol-4-yl)-2-oxopropyl phosphate <=> L-Histidinol phosphate. L-Histidinol phosphate + 2-Oxoglutarate <=> 3-(Imidazol-4-yl)-2-oxopropyl phosphate + L-Glutamate (R03243, EC 2.6.1.9). Catalysed by histidinol-phosphate aminotransferase: PPSQR21_028930.
Step 8: L-Histidinol phosphate => L-Histidinol. L-Histidinol phosphate + H2O <=> L-Histidinol + Orthophosphate (R03013, EC 3.1.3.15). Catalysed by histidinol-phosphatase (PHP family): hIS2 (PPSQR21_001750), PPSQR21_040990.
Step 9: L-Histidinol => L-Histidinal. L-Histidinol + NAD+ <=> L-Histidinal + NADH + H+ (R03012, EC 1.1.1.23). Catalysed by histidinol dehydrogenase: hisD (PPSQR21_001690).
Step 10: L-Histidinal => L-Histidine. L-Histidinal + H2O + NAD+ <=> L-Histidine + NADH + H+ (R01163, EC 1.1.1.23). Catalysed by histidinol dehydrogenase: hisD.

[Further reactions]
  Imidazole-4-acetaldehyde => Imidazole-4-acetate. Imidazole-4-acetaldehyde + NAD+ + H2O <=> Imidazole-4-acetate + NADH + H+ (R04065, EC 1.2.1.3). Catalysed by aldehyde dehydrogenase (NAD+): putA (PPSQR21_000790), PPSQR21_037100.
  N-Methylhistamine => Methylimidazole acetaldehyde. N-Methylhistamine + H2O + Oxygen <=> Methylimidazole acetaldehyde + Ammonia + Hydrogen peroxide (R04674, EC 1.4.3.4). Catalysed by monoamine oxidase: PPSQR21_025300.

[Modules complete in this genome]
  Histidine biosynthesis, PRPP => histidine (M00026)
